One subsystem of Streptococcus_pneumoniae_TIGR4_SEED_model (yw595/SEED), a genome-scale metabolic model of Streptococcus pneumoniae TIGR4: 8 reactions and 5 genes.

1. GTP 7,8-8,9-dihydrolase (pyrophosphate-forming), EC 3.5.4.25
   3 H2O + GTP -> PPi + Formate + H+ + 2,5-Diamino-6-(5'-phosphoribosylamino)-4-pyrimidineone  (cytosol)
   Genes: peg.164

2. 2,5-Diamino-6-hydroxy-4-(5-phosphoribosylamino)-pyrimidine, EC 3.5.4.26
   H2O + H+ + 2,5-Diamino-6-(5'-phosphoribosylamino)-4-pyrimidineone -> NH3 + 5-Amino-6--5-phosphoribosylaminouracil  (cytosol)
   Genes: peg.166

3. 5-amino-6-(5-phosphoribitylamino)uracil:NADP+ 1'-oxidoreductase, EC 1.1.1.193
   NADP + 5-Amino-6--5-phosphoribitylaminouracil <-> NADPH + H+ + 5-Amino-6--5-phosphoribosylaminouracil  (cytosol)
   Genes: peg.166

4. 3,4-Dihydroxy-2-butanone 4-phosphate synthase, EC 4.1.99.12
   D-Ribulose5-phosphate -> Formate + H+ + 3-4-dihydroxy-2-butanone4-phosphate  (cytosol)
   Genes: peg.164

5. 6,7-Dimethyl-8-(1-D-ribityl)lumazine:6,7-dimethyl-8-(1-D-ribityl), EC 2.5.1.78
   4--1-D-Ribitylamino-5-aminouracil + 3-4-dihydroxy-2-butanone4-phosphate <-> 2 H2O + Phosphate + H+ + 6-7-Dimethyl-8--1-D-ribityllumazine  (cytosol)
   Genes: peg.163

6. 6,7-Dimethyl-8-(1-D-ribityl)lumazine:6,7-dimethyl-8-(1-D-ribityl), EC 2.5.1.9
   2 6-7-Dimethyl-8--1-D-ribityllumazine -> Riboflavin + 4--1-D-Ribitylamino-5-aminouracil  (cytosol)
   Genes: peg.165

7. ATP:riboflavin 5'-phosphotransferase, EC 2.7.1.26
   ATP + Riboflavin <-> ADP + FMN  (cytosol)
   Genes: peg.1028

8. ATP:FMN adenylyltransferase, EC 2.7.7.2
   ATP + FMN -> PPi + FAD  (cytosol)
   Genes: peg.1028

Genes: peg.1028, peg.165, peg.164, peg.163, peg.166

Subsystem: Riboflavin, FMN and FAD metabolism